Pathway: Metabolic pathways - Xanthomonas fragariae (part 7 of 7)
KEGG pathway xfr01100
Organism: Xanthomonas fragariae (Prokaryotes > Bacteria > other Gammaproteobacteria > Xanthomonas)
Projected from a reference pathway through KEGG orthologs, so not all of it need apply to this organism.

[Further reactions]
* myo-Inositol 4-phosphate <=> myo-Inositol. myo-Inositol 4-phosphate + H2O <=> myo-Inositol + Orthophosphate (R01186, EC 3.1.3.25). Catalysed by myo-inositol-1(or 4)-monophosphatase: BER92_12005.
* N-Carbamoylputrescine <=> Putrescine. N-Carbamoylputrescine + H2O <=> Putrescine + CO2 + Ammonia (R01152, EC 3.5.1.53). Catalysed by N-carbamoylputrescine amidase: BER92_08990.
* 3,4-Dihydroxymandelaldehyde <=> 3,4-Dihydroxyphenylethyleneglycol. 3,4-Dihydroxyphenylethyleneglycol + NAD+ <=> 3,4-Dihydroxymandelaldehyde + NADH + H+ (R04880, EC 1.1.1.1). Catalysed by alcohol dehydrogenase: BER92_02455; S-(hydroxymethyl)glutathione dehydrogenase / alcohol dehydrogenase: BER92_02985.
* Creatinine <=> N-Methylhydantoin. Creatinine + H2O <=> N-Methylhydantoin + Ammonia (R02922, EC 3.5.4.21). Catalysed by cytosine/creatinine deaminase: BER92_02700.
* L-Glutamate 5-semialdehyde <=> L-Glutamate. L-Glutamate 5-semialdehyde + NAD+ + H2O <=> L-Glutamate + NADH + H+ (R00245, EC 1.2.1.88). Catalysed by RHH-type transcriptional regulator, proline utilization regulon repressor / proline dehydrogenase / delta 1-pyrroline-5-carboxylate dehydrogenase: BER92_18315.
* 3'-Phosphoadenylyl sulfate <=> Adenylyl sulfate. 3'-Phosphoadenylyl sulfate + H2O <=> Adenylyl sulfate + Orthophosphate (R00508, EC 3.1.3.7). Catalysed by 3'(2'), 5'-bisphosphate nucleotidase: BER92_05685.
* D-Galactose <=> D-Galactono-1,4-lactone. D-Galactose + NAD+ <=> D-Galactono-1,4-lactone + NADH + H+ (R01094, EC 1.1.1.48). Catalysed by D-galactose 1-dehydrogenase: BER92_04515.
* D-Galactose <=> D-Galactono-1,4-lactone. D-Galactose + NADP+ <=> D-Galactono-1,4-lactone + NADPH + H+ (R01097, EC 1.1.1.48). Catalysed by D-galactose 1-dehydrogenase: BER92_04515.
* UDP-L-arabinose <=> UDP-L-arabinofuranose (R09009, EC 5.4.99.9). Catalysed by UDP-galactopyranose mutase: BER92_17190.
* sn-Glycerol 3-phosphate <=> Glycerone phosphate. sn-Glycerol 3-phosphate + NAD+ <=> Glycerone phosphate + NADH + H+ (R00842, EC 1.1.1.94). Catalysed by glycerol-3-phosphate dehydrogenase (NAD(P)+): BER92_02090.
* sn-Glycerol 3-phosphate <=> Glycerone phosphate. sn-Glycerol 3-phosphate + NADP+ <=> Glycerone phosphate + NADPH + H+ (R00844, EC 1.1.1.94). Catalysed by glycerol-3-phosphate dehydrogenase (NAD(P)+): BER92_02090.
* sn-Glycerol 3-phosphate <=> Glycerol. ATP + Glycerol <=> ADP + sn-Glycerol 3-phosphate (R00847, EC 2.7.1.30). Catalysed by glycerol kinase: BER92_17755.
* sn-Glycerol 3-phosphate <=> Glycerone phosphate. sn-Glycerol 3-phosphate + FAD <=> Glycerone phosphate + FADH2 (R00848, EC 1.1.5.3). Catalysed by glycerol-3-phosphate dehydrogenase: BER92_17745.
* 1,2-Diacyl-sn-glycerol <=> Phosphatidate. ATP + 1,2-Diacyl-sn-glycerol <=> ADP + Phosphatidate (R02240, EC 2.7.1.107). Catalysed by diacylglycerol kinase (ATP): BER92_04610.
* N-Acetyl-D-glucosamine 6-phosphate <=> D-Glucosamine 6-phosphate. N-Acetyl-D-glucosamine 6-phosphate + H2O <=> D-Glucosamine 6-phosphate + Acetate (R02059, EC 3.5.1.25). Catalysed by N-acetylglucosamine-6-phosphate deacetylase: BER92_02970.
* 3-(Methylthio)propanoate <=> 1,2-Dihydroxy-5-(methylthio)pent-1-en-3-one. 1,2-Dihydroxy-5-(methylthio)pent-1-en-3-one + Oxygen <=> 3-(Methylthio)propanoate + Formate + CO (R07363, EC 1.13.11.53). Catalysed by 1,2-dihydroxy-3-keto-5-methylthiopentene dioxygenase: BER92_09265.
* Globotriaosylceramide <=> Globoside. H2O + Globoside <=> N-Acetyl-D-galactosamine + Globotriaosylceramide (R05963, EC 3.2.1.52). Catalysed by hexosaminidase: BER92_13765.
* GM3 <=> GM2. GM2 + H2O <=> GM3 + N-Acetyl-D-galactosamine (R06004, EC 3.2.1.52). Catalysed by hexosaminidase: BER92_13765.
* Pectate <=> D-Galacturonate. Pectate + H2O <=> D-Galacturonate + Pectate (R01982, EC 3.2.1.15). Catalysed by polygalacturonase: BER92_02770, BER92_11960.
* Pectate <=> 4-(4-Deoxy-alpha-D-gluc-4-enuronosyl)-D-galacturonate. Pectate <=> 4-(4-Deoxy-alpha-D-gluc-4-enuronosyl)-D-galacturonate + Pectate (R02361, EC 4.2.2.2). Catalysed by pectate lyase: BER92_11955.
* 5-Dehydro-4-deoxy-D-glucuronate <=> (4S)-4,6-Dihydroxy-2,5-dioxohexanoate (R04383, EC 5.3.1.17). Catalysed by 4-deoxy-L-threo-5-hexosulose-uronate ketol-isomerase: BER92_18755.
* CDP-diacylglycerol <=> Phosphatidylglycerophosphate. CDP-diacylglycerol + sn-Glycerol 3-phosphate <=> CMP + Phosphatidylglycerophosphate (R01801, EC 2.7.8.5). Catalysed by CDP-diacylglycerol---glycerol-3-phosphate 3-phosphatidyltransferase: BER92_11475.
* Cardiolipin <=> Phosphatidylglycerol. 2 Phosphatidylglycerol <=> Cardiolipin + Glycerol (R07390, EC 2.7.8.-). Catalysed by cardiolipin synthase A/B: BER92_00085, BER92_01220.
* D-Glucose 6-phosphate <=> D-Glucose. ATP + D-Glucose <=> ADP + D-Glucose 6-phosphate (R00299, EC 2.7.1.2). Catalysed by glucokinase: BER92_11590, BER92_13745.
* D-Glucose 6-phosphate <=> D-Fructose 6-phosphate (R00771, EC 5.3.1.9). Catalysed by glucose-6-phosphate isomerase: BER92_10820.
* Lactosylceramide sulfate <=> Gangliotriaosylceramide-II3 sulfate. Gangliotriaosylceramide-II3 sulfate + H2O <=> Lactosylceramide sulfate + N-Acetyl-D-galactosamine (R12963, EC 3.2.1.52). Catalysed by hexosaminidase: BER92_13765.
* Glutathione <=> Cys-Gly. Glutathione + H2O <=> Cys-Gly + L-Glutamate (R00494, EC 3.4.19.13). Catalysed by gamma-glutamyltranspeptidase / glutathione hydrolase: BER92_12635.
* Cys-Gly <=> Glycine + L-Cysteine. Cys-Gly + H2O <=> L-Cysteine + Glycine (R00899, EC 3.4.11.1). Catalysed by leucyl aminopeptidase: BER92_01400, BER92_04300.
* Glutathione <=> (5-L-Glutamyl)-L-amino acid. Glutathione + L-Amino acid <=> Cys-Gly + (5-L-Glutamyl)-L-amino acid (R01262, EC 2.3.2.2). Catalysed by gamma-glutamyltranspeptidase / glutathione hydrolase: BER92_12635.
* Glutathione <=> R-S-Glutathione. RX + Glutathione <=> Halide + R-S-Glutathione (R03522, EC 2.5.1.18). Catalysed by glutathione S-transferase: BER92_04025, BER92_04840, BER92_06695, BER92_12050.
* R-S-Glutathione <=> R-S-Cysteinylglycine. R-S-Glutathione + H2O <=> R-S-Cysteinylglycine + L-Glutamate (R03916, EC 2.3.2.2). Catalysed by gamma-glutamyltranspeptidase / glutathione hydrolase: BER92_12635.
* R-S-Cysteinylglycine <=> S-Substituted L-cysteine. R-S-Cysteinylglycine + H2O <=> S-Substituted L-cysteine + Glycine (R04951, EC 3.4.11.1). Catalysed by leucyl aminopeptidase: BER92_01400, BER92_04300.
* Glutathione disulfide <=> Glutathione. 2 Glutathione + NADP+ <=> Glutathione disulfide + NADPH + H+ (R00115, EC 1.8.1.7). Catalysed by glutathione reductase (NADPH): BER92_12430.
* Glutathione disulfide <=> Glutathione. Hydrogen peroxide + 2 Glutathione <=> Glutathione disulfide + 2 H2O (R00274, EC 1.11.1.9). Catalysed by glutathione peroxidase: BER92_06610, BER92_08130, BER92_19235.
* Glutathione disulfide <=> Glutathione. 2 Glutathione + ROOH <=> Glutathione disulfide + H2O + ROH (R12578, EC 1.11.1.27). Catalysed by glutaredoxin/glutathione-dependent peroxiredoxin: BER92_13875.
* L-Fucose <=> L-Fucono-1,5-lactone. L-Fucose + NAD+ <=> L-Fucono-1,5-lactone + NADH + H+ (R08926, EC 1.1.1.122). Catalysed by D-threo-aldose 1-dehydrogenase: BER92_01140, BER92_18800.
* L-Fucono-1,5-lactone <=> L-Fuconate. L-Fucono-1,5-lactone + H2O <=> L-Fuconate (R10689, EC 3.1.1.120). Catalysed by L-fucono-1,5-lactonase: BER92_01135.
* Nitroalkane <=> Nitrite. Ethylnitronate + Oxygen + Reduced FMN <=> Acetaldehyde + Nitrite + FMN + H2O (R00025, EC 1.13.12.16). Catalysed by nitronate monooxygenase: BER92_05915.
* Peptide <=> L-Proline. Peptide + H2O <=> L-Proline + Peptide (R00135, EC 3.4.11.5). Catalysed by proline iminopeptidase: BER92_04895.
* 4-Hydroxy-2-oxoglutarate <=> Glyoxylate. 4-Hydroxy-2-oxoglutarate <=> Pyruvate + Glyoxylate (R00470, EC 4.1.3.42). Catalysed by 2-dehydro-3-deoxyphosphogluconate aldolase / (4S)-4-hydroxy-2-oxoglutarate aldolase: BER92_11605.
* L-Asparagine <=> L-Aspartate. L-Asparagine + H2O <=> L-Aspartate + Ammonia (R00485, EC 3.5.1.1). Catalysed by L-asparaginase: BER92_04980.
* L-Asparagine <=> L-Aspartate. ATP + L-Aspartate + L-Glutamine + H2O <=> AMP + Diphosphate + L-Asparagine + L-Glutamate (R00578, EC 6.3.5.4). Catalysed by asparagine synthase (glutamine-hydrolysing): asnB (BER92_06500), BER92_06700.
* ITP <=> IMP. ITP + H2O <=> IMP + Diphosphate (R00720, EC 3.6.1.66). Catalysed by XTP/dITP diphosphohydrolase: BER92_03565; nucleoside triphosphate diphosphatase: BER92_05690.
* ITP <=> IDP. ATP + IDP <=> ADP + ITP (R00722, EC 2.7.4.6). Catalysed by nucleoside-diphosphate kinase: BER92_10095.
* Ethanol <=> Acetaldehyde. Ethanol + NADP+ <=> Acetaldehyde + NADPH + H+ (R00746, EC 1.1.1.2). Catalysed by alcohol dehydrogenase (NADP+): BER92_18900.
* Ethanol <=> Acetaldehyde. Ethanol + NAD+ <=> Acetaldehyde + NADH + H+ (R00754, EC 1.1.1.1). Catalysed by alcohol dehydrogenase: BER92_02455; S-(hydroxymethyl)glutathione dehydrogenase / alcohol dehydrogenase: BER92_02985.
* D-Ribose <=> D-Ribose 5-phosphate. ATP + D-Ribose <=> ADP + D-Ribose 5-phosphate (R01051, EC 2.7.1.15). Catalysed by ribokinase: BER92_04690.
* ADP-ribose <=> D-Ribose 5-phosphate. ADP-ribose + H2O <=> AMP + D-Ribose 5-phosphate (R01054, EC 3.6.1.13, 3.6.1.-). Catalysed by ADP-ribose diphosphatase: BER92_04910; ADP compounds hydrolase: BER92_05680.
* O-Acetyl-L-homoserine <=> L-Homocysteine. O-Acetyl-L-homoserine + Hydrogen sulfide <=> L-Homocysteine + Acetate (R01287, EC 2.5.1.49). Catalysed by O-acetylhomoserine (thiol)-lyase: BER92_18010.
* 2-Oxosuccinamate <=> Oxaloacetate. 2-Oxosuccinamate + H2O <=> Oxaloacetate + Ammonia (R00348, EC 3.5.1.3). Catalysed by omega-amidase: BER92_08895.
* 5-Methylcytosine <=> Thymine. 5-Methylcytosine + H2O <=> Thymine + Ammonia (R01411, EC 3.5.4.1). Catalysed by cytosine/creatinine deaminase: BER92_02700.
* D-Xylose <=> D-Xylulose (R01432, EC 5.3.1.5). Catalysed by xylose isomerase: BER92_10865.
* Cob(I)alamin <=> Cobamide coenzyme. ATP + Cob(I)alamin <=> Triphosphate + Cobamide coenzyme (R01492, EC 2.5.1.17). Catalysed by cob(I)alamin adenosyltransferase: BER92_04760.
* Deoxycytidine <=> dCMP. dCMP + H2O <=> Deoxycytidine + Orthophosphate (R01664, EC 3.1.3.5). Catalysed by 5'-nucleotidase: BER92_08365; 5'/3'-nucleotidase: BER92_08775.
* Pyridoxal <=> Pyridoxamine. Pyridoxamine + H2O + Oxygen <=> Pyridoxal + Ammonia + Hydrogen peroxide (R01710, EC 1.4.3.5). Catalysed by pyridoxamine 5'-phosphate oxidase: BER92_14675.
* Pyridoxal <=> Pyridoxine. Pyridoxine + Oxygen <=> Pyridoxal + Hydrogen peroxide (R01711, EC 1.4.3.5). Catalysed by pyridoxamine 5'-phosphate oxidase: BER92_14675.
* (R)-S-Lactoylglutathione <=> (R)-Lactate. (R)-S-Lactoylglutathione + H2O <=> Glutathione + (R)-Lactate (R01736, EC 3.1.2.6). Catalysed by hydroxyacylglutathione hydrolase: BER92_14165.
* 2-Keto-D-gluconic acid <=> D-Gluconic acid. D-Gluconic acid + NADP+ <=> 2-Keto-D-gluconic acid + NADPH + H+ (R01739, EC 1.1.1.215). Catalysed by glyoxylate/hydroxypyruvate/2-ketogluconate reductase: BER92_08585.
* O-Acetyl-L-homoserine <=> L-Homoserine. Acetyl-CoA + L-Homoserine <=> CoA + O-Acetyl-L-homoserine (R01776, EC 2.3.1.31). Catalysed by homoserine O-acetyltransferase/O-succinyltransferase: BER92_05825, BER92_08835; homoserine O-succinyltransferase/O-acetyltransferase: BER92_18030.
* O-Acetyl-L-homoserine <=> L-Homocysteine. O-Acetyl-L-homoserine + Thiosulfate + Thioredoxin + H+ <=> L-Homocysteine + Sulfite + Thioredoxin disulfide + Acetate (R02026). Catalysed by cystathionine gamma-synthase: BER92_05830; O-acetylhomoserine (thiol)-lyase: BER92_18010.
* Nicotinamide-beta-riboside <=> Nicotinamide D-ribonucleotide. Nicotinamide D-ribonucleotide + H2O <=> Nicotinamide-beta-riboside + Orthophosphate (R02323, EC 3.1.3.5). Catalysed by 5'-nucleotidase: BER92_08365; 5'/3'-nucleotidase: BER92_08775.
* Nicotinamide D-ribonucleotide <=> NAD+. NAD+ + H2O <=> AMP + Nicotinamide D-ribonucleotide (R00103, EC 3.6.1.22, 3.6.1.9). Catalysed by NAD+ diphosphatase: BER92_16355; nucleoside triphosphate diphosphatase: BER92_05690.
* Nicotinamide D-ribonucleotide <=> NAD+. ATP + Nicotinamide D-ribonucleotide <=> Diphosphate + NAD+ (R00137, EC 2.7.7.18). Catalysed by nicotinate-nucleotide adenylyltransferase: BER92_12805.
* Nicotinamide D-ribonucleotide <=> Nicotinamide. Nicotinamide D-ribonucleotide + Diphosphate <=> Nicotinamide + 5-Phospho-alpha-D-ribose 1-diphosphate (R01271, EC 2.4.2.12). Catalysed by nicotinamide phosphoribosyltransferase: BER92_02840.
* Nicotinamide D-ribonucleotide <=> Nicotinate D-ribonucleotide. Nicotinamide D-ribonucleotide + H2O <=> Nicotinate D-ribonucleotide + Ammonia (R02322, EC 3.5.1.42). Catalysed by nicotinamide-nucleotide amidase: BER92_11155.
* 2,4-Diketo-3-deoxy-L-fuconate <=> (S)-Lactate. 2,4-Diketo-3-deoxy-L-fuconate + H2O <=> (S)-Lactate + Pyruvate (R10691, EC 3.7.1.26). Catalysed by 2,4-didehydro-3-deoxy-L-rhamnonate hydrolase: BER92_01125.
* Deoxyuridine <=> dUMP. ATP + Deoxyuridine <=> ADP + dUMP (R02099, EC 2.7.1.21). Catalysed by thymidine kinase: BER92_00335.
* Deoxyuridine <=> dUMP. dUMP + H2O <=> Deoxyuridine + Orthophosphate (R02102, EC 3.1.3.5). Catalysed by 5'-nucleotidase: BER92_08365; 5'/3'-nucleotidase: BER92_08775.
* (R)-S-Lactoylglutathione <=> Methylglyoxal. (R)-S-Lactoylglutathione <=> Glutathione + Methylglyoxal (R02530, EC 4.4.1.5). Catalysed by lactoylglutathione lyase: BER92_15840.
* beta-D-Fructose 6-phosphate <=> alpha-D-Glucose 6-phosphate. alpha-D-Glucose 6-phosphate <=> beta-D-Fructose 6-phosphate (R02740, EC 5.3.1.9). Catalysed by glucose-6-phosphate isomerase: BER92_10820.
* 2-Deoxy-D-ribose 5-phosphate <=> Deoxyribose. 2-Deoxy-D-ribose 5-phosphate + ADP <=> Deoxyribose + ATP (R02750, EC 2.7.1.15). Catalysed by ribokinase: BER92_04690.
* 3-Oxoacyl-[acyl-carrier protein] <=> (3R)-3-Hydroxyacyl-[acyl-carrier protein]. (3R)-3-Hydroxyacyl-[acyl-carrier protein] + NADP+ <=> 3-Oxoacyl-[acyl-carrier protein] + NADPH + H+ (R02767, EC 1.1.1.100). Catalysed by 3-oxoacyl-[acyl-carrier protein] reductase: BER92_01730, fabG.
* (3R)-3-Hydroxyacyl-[acyl-carrier protein] <=> trans-2,3-Dehydroacyl-[acyl-carrier protein]. (3R)-3-Hydroxyacyl-[acyl-carrier protein] <=> trans-2,3-Dehydroacyl-[acyl-carrier protein] + H2O (R10208, EC 4.2.1.59). Catalysed by 3-hydroxyacyl-[acyl-carrier protein] dehydratase / trans-2-decenoyl-[acyl-carrier protein] isomerase: BER92_15800; 3-hydroxyacyl-[acyl-carrier-protein] dehydratase: BER92_06380.
* UDP-N-acetylmuramoyl-L-alanyl-gamma-D-glutamyl-L-lysine <=> UDPMurNAc(oyl-L-Ala-D-gamma-Glu-L-Lys-D-Ala-D-Ala). ATP + UDP-N-acetylmuramoyl-L-alanyl-gamma-D-glutamyl-L-lysine + D-Alanyl-D-alanine <=> ADP + Orthophosphate + UDPMurNAc(oyl-L-Ala-D-gamma-Glu-L-Lys-D-Ala-D-Ala) (R04573, EC 6.3.2.10). Catalysed by UDP-N-acetylmuramoyl-tripeptide--D-alanyl-D-alanine ligase: BER92_03760.
* UDPMurNAc(oyl-L-Ala-D-gamma-Glu-L-Lys-D-Ala-D-Ala) <=> MurAc(oyl-L-Ala-D-gamma-Glu-L-Lys-D-Ala-D-Ala)-diphospho-undecaprenol. UDPMurNAc(oyl-L-Ala-D-gamma-Glu-L-Lys-D-Ala-D-Ala) + di-trans,poly-cis-Undecaprenyl phosphate <=> UMP + MurAc(oyl-L-Ala-D-gamma-Glu-L-Lys-D-Ala-D-Ala)-diphospho-undecaprenol (R05629, EC 2.7.8.13). Catalysed by phospho-N-acetylmuramoyl-pentapeptide-transferase: BER92_03765.
* MurAc(oyl-L-Ala-D-gamma-Glu-L-Lys-D-Ala-D-Ala)-diphospho-undecaprenol <=> Undecaprenyl-diphospho-N-acetylmuramoyl-(N-acetylglucosamine)-L-alanyl-gamma-D-glutamyl-L-lysyl-D-alanyl-D-alanine. MurAc(oyl-L-Ala-D-gamma-Glu-L-Lys-D-Ala-D-Ala)-diphospho-undecaprenol + UDP-N-acetyl-alpha-D-glucosamine <=> Undecaprenyl-diphospho-N-acetylmuramoyl-(N-acetylglucosamine)-L-alanyl-gamma-D-glutamyl-L-lysyl-D-alanyl-D-alanine + UDP (R05662, EC 2.4.1.227). Catalysed by UDP-N-acetylglucosamine--N-acetylmuramyl-(pentapeptide) pyrophosphoryl-undecaprenol N-acetylglucosamine transferase: BER92_03775.
* XTP <=> Xanthosine 5'-phosphate. XTP + H2O <=> Xanthosine 5'-phosphate + Diphosphate (R02720, EC 3.6.1.66). Catalysed by XTP/dITP diphosphohydrolase: BER92_03565.
* Pantetheine <=> Pantetheine 4'-phosphate. ATP + Pantetheine <=> ADP + Pantetheine 4'-phosphate (R02971, EC 2.7.1.33). Catalysed by type III pantothenate kinase: BER92_01265.
* UDP-N-acetylmuramoyl-L-alanine <=> UDP-N-acetylmuramate. ATP + UDP-N-acetylmuramate + L-Alanine <=> ADP + Orthophosphate + UDP-N-acetylmuramoyl-L-alanine (R03193, EC 6.3.2.8). Catalysed by UDP-N-acetylmuramate--alanine ligase: BER92_03780.
* O-Acetyl-L-homoserine <=> L-Cystathionine. O-Acetyl-L-homoserine + L-Cysteine <=> L-Cystathionine + Acetate (R03217, EC 2.5.1.48). Catalysed by cystathionine gamma-synthase: BER92_05830.
* 3'-AMP <=> Adenosine. 3'-AMP + H2O <=> Adenosine + Orthophosphate (R01562, EC 3.1.3.6). Catalysed by 5'/3'-nucleotidase: BER92_08775.
* 3'-UMP <=> Uridine. 3'-UMP + H2O <=> Uridine + Orthophosphate (R01877, EC 3.1.3.6). Catalysed by 5'/3'-nucleotidase: BER92_08775.
* Carbamate <=> Carbamoyl phosphate. ATP + Carbamate <=> ADP + Carbamoyl phosphate (R01395, EC 6.3.5.5). Catalysed by carbamoyl-phosphate synthase large subunit: BER92_09375; carbamoyl-phosphate synthase small subunit: BER92_09360.
* L-Selenocysteine <=> L-Alanine + Hydrogen selenide. L-Selenocysteine + Reduced acceptor <=> Hydrogen selenide + L-Alanine + Acceptor (R03599, EC 4.4.1.16). Catalysed by cysteine desulfurase / selenocysteine lyase: BER92_13510.
* Glutaminyl-tRNA <=> L-Glutamine. ATP + L-Glutamine + tRNA(Gln) <=> AMP + Diphosphate + Glutaminyl-tRNA (R03652, EC 6.1.1.18). Catalysed by glutaminyl-tRNA synthetase: BER92_04835.
* 2-Dehydro-3-deoxy-L-fuconate <=> L-Fuconate. L-Fuconate <=> 2-Dehydro-3-deoxy-L-fuconate + H2O (R03688, EC 4.2.1.68). Catalysed by L-fuconate dehydratase: BER92_01120.
* Phylloquinone <=> Phylloquinol. Phylloquinone + NADH + H+ <=> Phylloquinol + NAD+ (R03816, EC 1.6.5.2). Catalysed by NAD(P)H dehydrogenase (quinone): BER92_04990.
* 3'-CMP <=> Cytidine. 3'-CMP + H2O <=> Cytidine + Orthophosphate (R02370, EC 3.1.3.6). Catalysed by 5'/3'-nucleotidase: BER92_08775.
* 3-Hydroxyisovaleryl-CoA <=> 3-Methylcrotonyl-CoA. 3-Hydroxyisovaleryl-CoA <=> 3-Methylcrotonyl-CoA + H2O (R04137, EC 4.2.1.17). Catalysed by 3-hydroxyacyl-CoA dehydrogenase / enoyl-CoA hydratase / 3-hydroxybutyryl-CoA epimerase: BER92_06790.
* 2-Aminoethylphosphonate <=> Phosphonoacetaldehyde. 2-Aminoethylphosphonate + Pyruvate <=> Phosphonoacetaldehyde + L-Alanine (R04152, EC 2.6.1.37). Catalysed by 2-aminoethylphosphonate-pyruvate transaminase: BER92_18005.
* Globoside <=> alpha-D-Galactosyl-(1->4)-beta-D-galactosyl-(1->4)-beta-D-glucosyl-(1<->1)-ceramide. alpha-D-Galactosyl-(1->4)-beta-D-galactosyl-(1->4)-beta-D-glucosyl-(1<->1)-ceramide + N-Acetyl-D-galactosamine <=> Globoside + H2O (R04184, EC 3.2.1.52). Catalysed by hexosaminidase: BER92_13765.
* (2S,3S)-3-Hydroxy-2-methylbutanoyl-CoA <=> 2-Methylacetoacetyl-CoA. (2S,3S)-3-Hydroxy-2-methylbutanoyl-CoA + NAD+ <=> 2-Methylacetoacetyl-CoA + NADH + H+ (R04203, EC 1.1.1.35). Catalysed by 3-hydroxyacyl-CoA dehydrogenase / enoyl-CoA hydratase / 3-hydroxybutyryl-CoA epimerase: BER92_06790.
* (2S,3S)-3-Hydroxy-2-methylbutanoyl-CoA <=> 2-Methylbut-2-enoyl-CoA. (2S,3S)-3-Hydroxy-2-methylbutanoyl-CoA <=> 2-Methylbut-2-enoyl-CoA + H2O (R04204, EC 4.2.1.17). Catalysed by 3-hydroxyacyl-CoA dehydrogenase / enoyl-CoA hydratase / 3-hydroxybutyryl-CoA epimerase: BER92_06790.
* O-1-Alk-1-enyl-2-acyl-sn-glycero-3-phosphoethanolamine <=> 1-Alkenyl-2-acylglycerol. O-1-Alk-1-enyl-2-acyl-sn-glycero-3-phosphoethanolamine + H2O <=> 1-Alkenyl-2-acylglycerol + Ethanolamine phosphate (R07381, EC 3.1.4.3). Catalysed by phospholipase C: BER92_02295.
* N-Acetyl-D-galactosaminyl-(N-acetylneuraminyl)-D-galactosyl-D-glucosylceramide <=> GM3. N-Acetyl-D-galactosaminyl-(N-acetylneuraminyl)-D-galactosyl-D-glucosylceramide + H2O <=> GM3 + N-Acetyl-D-galactosamine (R04586, EC 3.2.1.52). Catalysed by hexosaminidase: BER92_13765.
* Phenylpropanoate <=> cis-3-(Carboxy-ethyl)-3,5-cyclo-hexadiene-1,2-diol. Phenylpropanoate + Oxygen + NADH + H+ <=> cis-3-(Carboxy-ethyl)-3,5-cyclo-hexadiene-1,2-diol + NAD+ (R06782, EC 1.14.12.19). Catalysed by 3-phenylpropionate/trans-cinnamate dioxygenase ferredoxin component: BER92_13520.
* Se-Methyl-L-selenocysteine <=> Methaneselenol. Se-Methyl-L-selenocysteine + H2O <=> Pyruvate + Ammonia + Methaneselenol (R09366, EC 4.4.1.1). Catalysed by cystathionine gamma-lyase: BER92_15695.
* L-Selenocysteine <=> L-Selenocystathionine. O-Phosphorylhomoserine + L-Selenocysteine <=> L-Selenocystathionine + Orthophosphate (R04944, EC 2.5.1.48). Catalysed by cystathionine gamma-synthase: BER92_05830.
* Selenohomocysteine <=> L-Selenomethionine. Selenohomocysteine + 5-Methyltetrahydropteroyltri-L-glutamate <=> L-Selenomethionine + Tetrahydropteroyltri-L-glutamate (R09365, EC 2.1.1.13, 2.1.1.14). Catalysed by 5-methyltetrahydrofolate--homocysteine methyltransferase: BER92_08180, BER92_08185; 5-methyltetrahydropteroyltriglutamate--homocysteine methyltransferase: BER92_16410.
* L-Selenomethionine <=> Methaneselenol. L-Selenomethionine + H2O <=> Methaneselenol + Ammonia + 2-Oxobutanoate (R04770, EC 4.4.1.1). Catalysed by cystathionine gamma-lyase: BER92_15695.
* L-Selenomethionine <=> Selenomethionyl-tRNA(Met). ATP + L-Selenomethionine + tRNA(Met) <=> AMP + Diphosphate + Selenomethionyl-tRNA(Met) (R04773, EC 6.1.1.10). Catalysed by methionyl-tRNA synthetase: BER92_12190.
* L-Selenocysteine <=> L-Selenocystathionine. O-Succinyl-L-homoserine + L-Selenocysteine <=> L-Selenocystathionine + Succinate (R04946, EC 2.5.1.48). Catalysed by cystathionine gamma-synthase: BER92_05830.
* GA2 <=> Lactosylceramide. GA2 + H2O <=> Lactosylceramide + N-Acetyl-D-galactosamine (R03492, EC 3.2.1.52). Catalysed by hexosaminidase: BER92_13765.
* Guanosine 3'-phosphate <=> Guanosine. Guanosine 3'-phosphate + H2O <=> Guanosine + Orthophosphate (R02148, EC 3.1.3.6). Catalysed by 5'/3'-nucleotidase: BER92_08775.
* trans-3-Chloroallyl aldehyde <=> trans-3-Chloro-2-propene-1-ol. trans-3-Chloro-2-propene-1-ol + NAD+ <=> trans-3-Chloroallyl aldehyde + NADH + H+ (R05233, EC 1.1.1.1). Catalysed by alcohol dehydrogenase: BER92_02455; S-(hydroxymethyl)glutathione dehydrogenase / alcohol dehydrogenase: BER92_02985.
* cis-3-Chloroallyl aldehyde <=> cis-3-Chloro-2-propene-1-ol. cis-3-Chloro-2-propene-1-ol + NAD+ <=> cis-3-Chloroallyl aldehyde + NADH + H+ (R05234, EC 1.1.1.1). Catalysed by alcohol dehydrogenase: BER92_02455; S-(hydroxymethyl)glutathione dehydrogenase / alcohol dehydrogenase: BER92_02985.
* Linamarin <=> Acetone cyanohydrin. Linamarin + H2O <=> Acetone cyanohydrin + beta-D-Glucose (R10040, EC 3.2.1.21). Catalysed by beta-glucosidase: BER92_10775, BER92_13775, BER92_18215.
* 2-Dehydro-3-deoxy-L-fuconate <=> 2,4-Diketo-3-deoxy-L-fuconate. 2-Dehydro-3-deoxy-L-fuconate + NAD+ <=> 2,4-Diketo-3-deoxy-L-fuconate + NADH + H+ (R10690, EC 1.1.1.434). Catalysed by 2-dehydro-3-deoxy-L-fuconate 4-dehydrogenase: BER92_01130.
* (S)-2-Aminobutanoate <=> 2-Oxobutanoate. (S)-2-Aminobutanoate + 2-Oxoglutarate <=> 2-Oxobutanoate + L-Glutamate (R10991, EC 2.6.1.42). Catalysed by branched-chain amino acid aminotransferase: BER92_04955.
* (S)-2-Aminobutanoate <=> gamma-L-Glutamyl-L-2-aminobutyrate. ATP + L-Glutamate + (S)-2-Aminobutanoate <=> ADP + Orthophosphate + gamma-L-Glutamyl-L-2-aminobutyrate (R10993, EC 6.3.2.2). Catalysed by glutamate---cysteine ligase: BER92_02425.
* gamma-L-Glutamyl-L-2-aminobutyrate <=> Ophthalmate. ATP + gamma-L-Glutamyl-L-2-aminobutyrate + Glycine <=> ADP + Orthophosphate + Ophthalmate (R10994, EC 6.3.2.3). Catalysed by glutathione synthase: BER92_04160.
* H. pylori KDO2-lipid IVA <=> Stearoyl-KDO2-lipid IVA. Octadecanoyl-[acyl-carrier protein] + H. pylori KDO2-lipid IVA <=> Stearoyl-KDO2-lipid IVA + Acyl-carrier protein (R12193, EC 2.3.1.-). Catalysed by Kdo2-lipid IVA lauroyltransferase/acyltransferase: BER92_00935, BER92_03265.
* UDP-N-acetylmuramoyl-L-alanine <=> UDP-N-acetyl-alpha-D-muramoyl-L-alanyl-L-glutamate. ATP + UDP-N-acetylmuramoyl-L-alanine + L-Glutamate <=> ADP + Orthophosphate + UDP-N-acetyl-alpha-D-muramoyl-L-alanyl-L-glutamate (R12272, EC 6.3.2.53). Catalysed by UDP-N-acetylmuramoyl-L-alanine---L-glutamate ligase: BER92_13375.
* UDP-N-acetyl-alpha-D-muramoyl-L-alanyl-L-glutamate <=> UDP-N-acetylmuramoyl-L-alanyl-D-glutamate. ATP + UDP-N-acetyl-alpha-D-muramoyl-L-alanyl-L-glutamate + H2O <=> AMP + Diphosphate + UDP-N-acetylmuramoyl-L-alanyl-D-glutamate (R12271, EC 5.1.1.23). Catalysed by UDP-N-acetyl-alpha-D-muramoyl-L-alanyl-L-glutamate epimerase: BER92_13380.
* Daidzin <=> Daidzein. Daidzin + H2O <=> Daidzein + beta-D-Glucose (R13051, EC 3.2.1.21). Catalysed by beta-glucosidase: BER92_10775, BER92_13775, BER92_18215.
* Acyl-[acyl-carrier protein] + Malonyl-[acyl-carrier protein] <=> 3-Oxoacyl-[acyl-carrier protein] + CO2 + Acyl-carrier protein (R02768, EC 2.3.1.179, 2.3.1.41). Catalysed by 3-oxoacyl-[acyl-carrier-protein] synthase I: BER92_01750, BER92_15805; 3-oxoacyl-[acyl-carrier-protein] synthase II: BER92_13995.

[Other genes on the map]
* BER92_06880: ubiquinol-cytochrome c reductase iron-sulfur subunit [K00411; EC 7.1.1.8]
* BER92_06885: cytochrome B [K00412]
* BER92_06890: ubiquinol cytochrome C oxidoreductase [K00413]
* BER92_12225: delta 9 acyl-lipid fatty acid desaturase [K00507; EC 1.14.19.1]
* BER92_15925: F0F1 ATP synthase subunit A [K02108]
* BER92_15915: F0F1 ATP synthase subunit B [K02109]
* BER92_15920: ATP F0F1 synthase subunit C [K02110]
* BER92_15905: F0F1 ATP synthase subunit alpha [K02111; EC 7.1.2.2, 7.2.2.1]
* BER92_15895: F0F1 ATP synthase subunit beta [K02112; EC 7.1.2.2, 7.2.2.1]
* BER92_15910: F0F1 ATP synthase subunit delta [K02113]
* BER92_15890: F0F1 ATP synthase subunit epsilon [K02114]
* BER92_15900: F0F1 ATP synthase subunit gamma [K02115]
* BER92_18290: cytochrome c oxidase assembly protein [K02258]
* BER92_18295: cytochrome c oxidase subunit I [K02274; EC 7.1.1.9]
* BER92_18300: cytochrome c oxidase subunit II [K02275; EC 7.1.1.9]
* BER92_18285: MFS transporter [K02276; EC 7.1.1.9]
* BER92_14800: cytochrome o ubiquinol oxidase subunit III [K02299]
* BER92_14795: cytochrome o ubiquinol oxidase subunit IV [K02300]
* BER92_03750: cell division protein [K03587; EC 3.4.16.4]
* BER92_05785: monofunctional biosynthetic peptidoglycan transglycosylase [K03814; EC 2.4.99.28]
* BER92_04135: penicillin-binding protein 1B [K05365; EC 2.4.99.28, 3.4.16.4]
* BER92_03630: peptidase [K05366; EC 2.4.99.28, 3.4.16.4]
* BER92_02760: penicillin-binding protein 2 [K05515; EC 3.4.16.4]
* BER92_02785: serine-type D-Ala-D-Ala carboxypeptidase [K07258; EC 3.4.16.4]
* BER92_14965: peptidase [K07260; EC 3.4.17.14]
* BER92_01560: acyl-CoA desaturase [K22769; EC 1.14.19.-]
* BER92_01555: oxidoreductase [K22770]
* BER92_15140: iron transporter [K28704; EC 6.3.2.-]
* BER92_15145: diaminopimelate decarboxylase [K28705; EC 4.1.1.-]
* BER92_08175: N-acylglucosamine 2-epimerase [K29027; EC 5.3.1.7]
* BER92_01115: L-fucose mutarotase [K29028; EC 5.1.3.29]

[Modules complete in this genome]
* Valine/isoleucine biosynthesis, pyruvate => valine / 2-oxobutanoate => isoleucine (M00019)
* Shikimate pathway, phosphoenolpyruvate + erythrose-4P => chorismate (M00022)
* Tryptophan biosynthesis, chorismate => tryptophan (M00023)
* Phenylalanine biosynthesis, chorismate => phenylpyruvate => phenylalanine (M00024)
* Tyrosine biosynthesis, chorismate => HPP => tyrosine (M00025)
* Riboflavin biosynthesis, plants and bacteria, GTP => riboflavin/FMN/FAD (M00125)
* Tetrahydrofolate biosynthesis, GTP => THF (M00126)
* Histidine biosynthesis, PRPP => histidine (M00026)
* Ornithine biosynthesis, glutamate => ornithine (M00028)
* De novo purine biosynthesis, PRPP + glutamine => IMP (M00048)
* Adenine ribonucleotide biosynthesis, IMP => ADP,ATP (M00049)
* Guanine ribonucleotide biosynthesis, IMP => GDP,GTP (M00050)
* Pyrimidine ribonucleotide biosynthesis, UMP => UDP/UTP,CDP/CTP (M00052)
* Deoxyribonucleotide biosynthesis, ADP/GDP/CDP/UDP => dATP/dGTP/dCTP/dUTP (M00053)
* Methionine salvage pathway (M00034)
* Leucine degradation, leucine => acetoacetate + acetyl-CoA (M00036)
* beta-Oxidation, acyl-CoA synthesis (M00086)
* CMP-KDO biosynthesis, ribulose-5P => CMP-KDO (M00063)
* Cysteine biosynthesis, homocysteine + serine => cysteine (M00338)
* Tyrosine degradation, tyrosine => homogentisate (M00044)
* Histidine degradation, histidine => N-formiminoglutamate => glutamate (M00045)
* NADH:quinone oxidoreductase, prokaryotes (M00144)
* Succinate dehydrogenase, prokaryotes (M00149)
* Citrate cycle, first carbon oxidation, oxaloacetate => 2-oxoglutarate (M00010)
* Citrate cycle, second carbon oxidation, 2-oxoglutarate => oxaloacetate (M00011)
* Glycolysis, core module involving three-carbon compounds (M00002)
* Pentose phosphate pathway (Pentose phosphate cycle) (M00004)
* PRPP biosynthesis, ribose-5P => PRPP (M00005)
* Pentose phosphate pathway, oxidative phase, glucose-6P => ribulose-5P (M00006)
* Glycolysis (Embden-Meyerhof pathway), glucose => pyruvate (M00001)
* Glutathione biosynthesis, glutamate => glutathione (M00118)
* Pantothenate biosynthesis, valine/L-aspartate => pantothenate (M00119)
* Pentose phosphate pathway, non-oxidative phase, fructose-6P => ribose-5P (M00007)
* Entner-Doudoroff pathway, glucose-6P => glyceraldehyde-3P + pyruvate (M00008)
* Citrate cycle (TCA cycle, Krebs cycle) (M00009)
* Proline biosynthesis, glutamate => proline (M00015)
* Lysine biosynthesis, succinyl-DAP pathway, aspartate => lysine (M00016)
* Threonine biosynthesis, aspartate => homoserine => threonine (M00018)
* Coenzyme A biosynthesis, pantothenate => CoA (M00120)
* Heme biosynthesis, plants and bacteria, glutamate => heme (M00121)
* Biotin biosynthesis, pimeloyl-ACP/CoA => biotin (M00123)
* Assimilatory sulfate reduction, sulfate => H2S (M00176)
* Cytochrome bc1 complex respiratory unit (M00151)
* Cytochrome c oxidase, prokaryotes (M00155)
* UDP-Glc biosynthesis, Glc => UDP-Glc (M00549)
* Galactonate degradation, De Ley-Doudoroff pathway, galactonate => glycerate-3P (M00552)
* Glycine cleavage system (M00621)
* Cytochrome o ubiquinol oxidase (M00417)
* Isoleucine biosynthesis, threonine => 2-oxobutanoate => isoleucine (M00570)
* F-type ATPase, prokaryotes and chloroplasts (M00157)
* Leucine biosynthesis, 2-oxoisovalerate => 2-oxoisocaproate (M00432)
* Fatty acid biosynthesis, initiation (M00082)
* Fatty acid biosynthesis, elongation (M00083)
* CAM (Crassulacean acid metabolism), dark (M00168)
* beta-Oxidation (M00087)
* Phosphatidylcholine (PC) biosynthesis, PE => PC (M00091)
* Phosphatidylethanolamine (PE) biosynthesis, PA => PS => PE (M00093)
* Siroheme biosynthesis, glutamyl-tRNA => siroheme (M00846)
* dTDP-L-Rha biosynthesis, Glc-1P => dTDP-L-Rha (M00793)
* Arginine biosynthesis, glutamate => acetylcitrulline => arginine (M00845)
* Lipoic acid biosynthesis, plants and bacteria, octanoyl-ACP => dihydrolipoyl-E2/H (M00881)
* Molybdenum cofactor biosynthesis, GTP => molybdenum cofactor (M00880)
* Pyrimidine deoxyribonucleotide biosynthesis, UDP => dTTP (M00938)
* Hydroxyproline degradation, trans-4-hydroxy-L-proline => 2-oxoglutarate (M00948)
* Proline degradation, proline => glutamate (M00970)
* UDP-GlcNAc biosynthesis, prokaryotes, Fru-6P => UDP-GlcNAc (M00909)
* Adenine ribonucleotide degradation, AMP => Urate (M00958)
* UDP-MurNAc biosynthesis, Fru-6P => UDP-MurNAc (M00995)
* PreQ1 biosynthesis, GTP => 7-Aminomethyl-7-deazaguanine (M00988)
* UDP-GlcA/GalA biosynthesis, UDP-Glc => UDP-GlcA => UDP-GalA (M00999)
* UDP-MurNAc biosynthesis, anhMurNAc => UDP-MurNAc (M00996)
* UDP-Galf biosynthesis, UDP-Glc => UDP-Galf (M01004)
* Methylcitrate cycle (M00982)
* GDP-Man biosynthesis, Fru-6P => GDP-Man (M01000)
* GDP-6-deoxy-Tal biosynthesis, GDP-Man => GDP-6-deoxy-Tal (M01019)

[Related pathways]
* Glycolysis / Gluconeogenesis; Citrate cycle (TCA cycle); Pentose phosphate pathway; Pentose and glucuronate interconversions; Fructose and mannose metabolism; Galactose metabolism; Ascorbate and aldarate metabolism; Fatty acid biosynthesis; Fatty acid degradation; Ubiquinone and other terpenoid-quinone biosynthesis; Oxidative phosphorylation; Arginine biosynthesis; Purine metabolism; Pyrimidine metabolism; Alanine, aspartate and glutamate metabolism; Glycine, serine and threonine metabolism; Monobactam biosynthesis; Cysteine and methionine metabolism; Valine, leucine and isoleucine degradation; Valine, leucine and isoleucine biosynthesis; Lysine biosynthesis; Lysine degradation; Arginine and proline metabolism; Carbapenem biosynthesis; Histidine metabolism; Tyrosine metabolism; Phenylalanine metabolism; Chlorocyclohexane and chlorobenzene degradation; Benzoate degradation; Fluorobenzoate degradation; Tryptophan metabolism; Phenylalanine, tyrosine and tryptophan biosynthesis; Novobiocin biosynthesis; beta-Alanine metabolism; Taurine and hypotaurine metabolism; Selenocompound metabolism; Cyanoamino acid metabolism; D-Amino acid metabolism; Glutathione metabolism; Starch and sucrose metabolism; Other glycan degradation; Amino sugar and nucleotide sugar metabolism; Streptomycin biosynthesis; Polyketide sugar unit biosynthesis; Acarbose and validamycin biosynthesis; Lipopolysaccharide biosynthesis; O-Antigen nucleotide sugar biosynthesis; Exopolysaccharide biosynthesis; Peptidoglycan biosynthesis; Teichoic acid biosynthesis; Glycerolipid metabolism; Inositol phosphate metabolism; Glycerophospholipid metabolism; alpha-Linolenic acid metabolism; Sphingolipid metabolism; Pyruvate metabolism; Toluene degradation; Chloroalkane and chloroalkene degradation; Naphthalene degradation; Glyoxylate and dicarboxylate metabolism; Nitrotoluene degradation; Propanoate metabolism; Styrene degradation; Butanoate metabolism; C5-Branched dibasic acid metabolism; One carbon pool by folate; Methane metabolism; Carbon fixation by Calvin cycle; Other carbon fixation pathways; Thiamine metabolism; Riboflavin metabolism; Vitamin B6 metabolism; Nicotinate and nicotinamide metabolism; Pantothenate and CoA biosynthesis; Biotin metabolism; Lipoic acid metabolism; Folate biosynthesis; Porphyrin metabolism; Terpenoid backbone biosynthesis; Pinene, camphor and geraniol degradation; Nitrogen metabolism; Sulfur metabolism; Caprolactam degradation; Degradation of flavonoids; Biosynthesis of various plant secondary metabolites; Biosynthesis of unsaturated fatty acids; Biosynthesis of siderophore group nonribosomal peptides
